AGORA2 Stenotrophomonas maltophilia D457: Fatty acid synthesis
Organism: Stenotrophomonas maltophilia D457
118 reactions and 22 genes.

reaction | equation | compartment | EC | gene rule | PMID
EAR121x: enoyl-[acyl-carrier-protein] reductase (NADH) (n-C12:1) | H+ + NADH + trans-3-cis-5-dodecenoyl-[acyl-carrier protein] => cis-dodec-5-enoyl-[acyl-carrier protein] (n-C12:1) + NAD+ | cytosol | 1.3.1.9 | - | -
ECOAH12: 3-hydroxyacyl-CoA dehydratase (3-hydroxyisobutyryl-CoA) | 2-Methylprop-2-enoyl-CoA + H2O => (S)-3-Hydroxyisobutyryl-CoA | cytosol | 4.2.1.17 | g.25005.CDS.304 or (g.25005.CDS.3360 or g.25005.CDS.2996 or g.25005.CDS.1942 or g.25005.CDS.1210 or g.25005.CDS.1230) | -
ECOAH9: 2-Methylprop-2-enoyl-CoA (2-Methylbut-2-enoyl-CoA) | 2-methylcrotonoyl-CoA(4-) + H2O <=> (2S,3S)-3-hydroxy-2-methylbutanoyl-CoA(4-) | cytosol | 4.2.1.17 | g.25005.CDS.1230 or g.25005.CDS.3360 or g.25005.CDS.1942 or g.25005.CDS.1210 or g.25005.CDS.2996 | -
HACD9: 3-hydroxyacyl-CoA dehydrogenase (2-Methylacetoacetyl-CoA) | (2S,3S)-3-hydroxy-2-methylbutanoyl-CoA(4-) + NAD+ <=> 2-methylacetoacetyl-CoA(4-) + H+ + NADH | cytosol | 1.1.1.35 | ((g.25005.CDS.1210 or g.25005.CDS.3360 or g.25005.CDS.2878) and unknown gene) or (g.25005.CDS.3360 or g.25005.CDS.2878 or g.25005.CDS.1210) | -
FACOAL140: fatty-acid--CoA ligase (tetradecanoate) | ATP + CoA + tetradecanoate (n-C14:0) <=> AMP + Diphosphate + Tetradecanoyl-CoA (n-C14:0CoA) | cytosol | - | g.25005.CDS.2863 | -
FACOAL160i: C160 Fatty Acid Activation | ATP + CoA + Hexadecanoate (n-C16:0) => AMP + Palmitoyl-CoA (n-C16:0CoA) + Diphosphate | cytosol | 6.2.1.3 | g.25005.CDS.2863 | -
FACOAL161: Fatty-Acid- Coenzyme A Ligase (Hexadecenoate) | ATP + CoA + Hexadecenoate (n-C16:1) <=> AMP + Hexadecenoyl-CoA (n-C16:1CoA) + Diphosphate | cytosol | - | g.25005.CDS.2863 | -
FACOAL180i: C180 Fatty Acid Activation | ATP + CoA + octadecanoate (n-C18:0) => AMP + Diphosphate + Stearoyl-CoA (n-C18:0CoA) | cytosol | 6.2.1.3 | g.25005.CDS.2863 | -
FACOAL181i: C181 Fatty Acid Activation | ATP + CoA + octadecenoate (n-C18:1) => AMP + Octadecenoyl-CoA (n-C18:1CoA) + Diphosphate | cytosol | 6.2.1.3 | g.25005.CDS.2863 | -
FACOALAI15: fatty-acid--CoA ligase (ANTEISO15) | ATP + CoA + Fatty acid (Anteiso-C15:0) <=> fa4coa,Anteiso-C15:0 CoA Anteisopentadecanoyl-CoA + AMP + Diphosphate | cytosol | 6.2.1.3 | g.25005.CDS.2863 | -
FACOALAI17: fatty-acid--CoA ligase (ANTEISO17) | ATP + CoA + Fatty acid (Anteiso-C17:0) <=> fa12coa,Anteiso-C17:0 CoA Anteisoheptadecanoyl-CoA + AMP + Diphosphate | cytosol | 6.2.1.3 | g.25005.CDS.2863 | -
FACOALI14: fatty-acid--CoA ligase (ISO14) | ATP + CoA + Fatty acid (Iso-C14:0) <=> AMP + fa1coa,Iso-C14:0 CoA Isotetradecanoyl-CoA + Diphosphate | cytosol | 6.2.1.3 | g.25005.CDS.2863 | -
FACOALI15: fatty-acid--CoA ligase (ISO15) | ATP + CoA + Fatty acid (Iso-C15:0) <=> AMP + fa3coa,Iso-C15:0 CoA Isopentadecanoyl-CoA + Diphosphate | cytosol | 6.2.1.3 | g.25005.CDS.2863 | -
FACOALI16: fatty-acid--CoA ligase (ISO16) | ATP + CoA + Fatty acid (iso-C16:0) <=> AMP + fa6coa,Iso-C16:0 CoA Isohexadecanoyl-CoA + Diphosphate | cytosol | 6.2.1.3 | g.25005.CDS.2863 | -
FACOALI17: fatty-acid--CoA ligase (ISO17) | ATP + CoA + Fatty acid (Iso-C17:0) <=> AMP + fa11coa, Iso-C17:0 CoA Isoheptadecanoyl-CoA + Diphosphate | cytosol | 6.2.1.3 | g.25005.CDS.2863 | -
HACD1: 3-hydroxyacyl-CoA dehydrogenase (acetoacetyl-CoA) | Acetoacetyl-CoA + H+ + NADH <=> (S)-3-hydroxybutanoyl-CoA(4-) + NAD+ | cytosol | 1.1.1.35 | (unknown gene and (g.25005.CDS.2878 or g.25005.CDS.3360 or g.25005.CDS.1210)) or (g.25005.CDS.2878 or g.25005.CDS.3360 or g.25005.CDS.1210) | -
ECOAH1: 3-hydroxyacyl-CoA dehydratase (3-hydroxybutanoyl-CoA) | (S)-3-hydroxybutanoyl-CoA(4-) <=> crotonoyl-CoA(4-) + H2O | cytosol | 4.2.1.17 | g.25005.CDS.1230 or g.25005.CDS.3360 or g.25005.CDS.1942 or g.25005.CDS.2996 or g.25005.CDS.1210 | -
HACD2: 3-hydroxyacyl-CoA dehydrogenase (3-oxohexanoyl-CoA) | 3-Oxohexanoyl-CoA + H+ + NADH <=> (S)-3-Hydroxyhexanoyl-CoA + NAD+ | cytosol | 1.1.1.35 | ((g.25005.CDS.1210 or g.25005.CDS.3360 or g.25005.CDS.2878) and unknown gene) or (g.25005.CDS.3360 or g.25005.CDS.2878 or g.25005.CDS.1210) | -
HACD3: 3-hydroxyacyl-CoA dehydrogenase (3-oxooctanoyl-CoA) | 3-Oxooctanoyl-CoA + H+ + NADH <=> (S)-3-Hydroxyoctanoyl-CoA + NAD+ | cytosol | 1.1.1.35 | (unknown gene and (g.25005.CDS.1210 or g.25005.CDS.3360 or g.25005.CDS.2878)) or (g.25005.CDS.2878 or g.25005.CDS.3360 or g.25005.CDS.1210) | -
ECOAH3: 3-hydroxyacyl-CoA dehydratase (3-hydroxyoctanoyl-CoA) | (S)-3-Hydroxyoctanoyl-CoA <=> H2O + trans-Oct-2-enoyl-CoA | cytosol | 4.2.1.17 | g.25005.CDS.1942 or g.25005.CDS.1210 or g.25005.CDS.2996 or g.25005.CDS.3360 or g.25005.CDS.1230 | -
ACOAD3rev: acyl-CoA dehydrogenase (octanoyl-CoA), reversed | H+ + NADH + trans-Oct-2-enoyl-CoA => NAD+ + Octanoyl-CoA (n-C8:0CoA) | cytosol | 1.3.8.7, 1.3.8.8 | g.25005.CDS.2810 or g.25005.CDS.3356 | -
HACD4: 3-hydroxyacyl-CoA dehydrogenase (3-oxodecanoyl-CoA) | 3-Oxodecanoyl-CoA + H+ + NADH <=> (S)-3-Hydroxydecanoyl-CoA + NAD+ | cytosol | 1.1.1.35 | ((g.25005.CDS.2878 or g.25005.CDS.3360 or g.25005.CDS.1210) and unknown gene) or (g.25005.CDS.2878 or g.25005.CDS.3360 or g.25005.CDS.1210) | -
ECOAH4: 3-hydroxyacyl-CoA dehydratase (3-hydroxydecanoyl-CoA) | (S)-3-Hydroxydecanoyl-CoA <=> trans-Dec-2-enoyl-CoA + H2O | cytosol | 4.2.1.17 | g.25005.CDS.1230 or g.25005.CDS.3360 or g.25005.CDS.1942 or g.25005.CDS.1210 or g.25005.CDS.2996 | -
ACOAD4rev: acyl-CoA dehydrogenase (decanoyl-CoA), reversed | trans-Dec-2-enoyl-CoA + H+ + NADH => Decanoyl-CoA (n-C10:0CoA) + NAD+ | cytosol | 1.3.8.7, 1.3.8.8 | g.25005.CDS.3356 or g.25005.CDS.2810 | -
HACD5: 3-hydroxyacyl-CoA dehydrogenase (3-oxododecanoyl-CoA) | 3-Oxododecanoyl-CoA + H+ + NADH <=> (S)-3-Hydroxydodecanoyl-CoA + NAD+ | cytosol | 1.1.1.35 | (unknown gene and (g.25005.CDS.2878 or g.25005.CDS.3360 or g.25005.CDS.1210)) or (g.25005.CDS.1210 or g.25005.CDS.2878 or g.25005.CDS.3360) | -
ECOAH5: 3-hydroxyacyl-CoA dehydratase (3-hydroxydodecanoyl-CoA) | (S)-3-Hydroxydodecanoyl-CoA <=> trans-Dodec-2-enoyl-CoA + H2O | cytosol | 4.2.1.17 | g.25005.CDS.1942 or g.25005.CDS.1210 or g.25005.CDS.2996 or g.25005.CDS.3360 or g.25005.CDS.1230 | -
ACOAD5rev: acyl-CoA dehydrogenase (dodecanoyl-CoA), reversed | trans-Dodec-2-enoyl-CoA + H+ + NADH => Dodecanoyl-CoA (n-C12:0CoA) + NAD+ | cytosol | 1.3.8.7, 1.3.8.8 | g.25005.CDS.2810 or g.25005.CDS.3356 | -
HACD6: 3-hydroxyacyl-CoA dehydrogenase (3-oxotetradecanoyl-CoA) | 3-Oxotetradecanoyl-CoA + H+ + NADH <=> (S)-3-Hydroxytetradecanoyl-CoA + NAD+ | cytosol | 1.1.1.35 | ((g.25005.CDS.2878 or g.25005.CDS.3360 or g.25005.CDS.1210) and unknown gene) or (g.25005.CDS.1210 or g.25005.CDS.3360 or g.25005.CDS.2878) | -
ECOAH6: 3-hydroxyacyl-CoA dehydratase (3-hydroxytetradecanoyl-CoA) | (S)-3-Hydroxytetradecanoyl-CoA <=> H2O + trans-Tetradec-2-enoyl-CoA | cytosol | 4.2.1.17 | g.25005.CDS.1210 or g.25005.CDS.1942 or g.25005.CDS.2996 or g.25005.CDS.3360 or g.25005.CDS.1230 | -
ACOAD6rev: acyl-CoA dehydrogenase (tetradecanoyl-CoA), reversed | H+ + NADH + trans-Tetradec-2-enoyl-CoA => NAD+ + Tetradecanoyl-CoA (n-C14:0CoA) | cytosol | 1.3.8.7, 1.3.8.8 | g.25005.CDS.2810 or g.25005.CDS.3356 | -
HACD7: 3-hydroxyacyl-CoA dehydrogenase (3-oxohexadecanoyl-CoA) | 3-oxopalmitoyl-CoA(4-) + H+ + NADH <=> (S)-3-Hydroxyhexadecanoyl-CoA + NAD+ | cytosol | 1.1.1.35 | (unknown gene and (g.25005.CDS.1210 or g.25005.CDS.3360 or g.25005.CDS.2878)) or (g.25005.CDS.2878 or g.25005.CDS.3360 or g.25005.CDS.1210) | -
ECOAH7: 3-hydroxyacyl-CoA dehydratase (3-hydroxyhexadecanoyl-CoA) | (S)-3-Hydroxyhexadecanoyl-CoA <=> H2O + trans-Hexadec-2-enoyl-CoA | cytosol | 4.2.1.17 | g.25005.CDS.1210 or g.25005.CDS.1942 or g.25005.CDS.2996 or g.25005.CDS.3360 or g.25005.CDS.1230 | -
ACOAD7i: acyl-CoA dehydrogenase (hexadecanoyl-CoA), irreversible | H+ + trans-Hexadec-2-enoyl-CoA + NADH => NAD+ + Palmitoyl-CoA (n-C16:0CoA) | cytosol | 1.3.8.7, 1.3.8.8 | g.25005.CDS.2810 or g.25005.CDS.3356 | -
HADPCOADH3: 3-hydroxyadipyl-CoA dehydrogenase (NADH) | (3S)-3-Hydroxyadipyl-CoA + NAD+ => H+ + NADH + 3-Oxoadipyl-CoA | cytosol | 1.1.1.35 | ((g.25005.CDS.2878 or g.25005.CDS.3360 or g.25005.CDS.1210) and unknown gene) or (g.25005.CDS.3360 or g.25005.CDS.2878 or g.25005.CDS.1210) | -
3HAD100: 3-hydroxyacyl-[acyl-carrier-protein] dehydratase (n-C10:0) | (R)-3-Hydroxydecanoyl-[acyl-carrier protein] => H2O + trans-Dec-2-enoyl-[acyl-carrier protein] | cytosol | 4.2.1.59 | g.25005.CDS.480 or g.25005.CDS.480 | -
3HAD10M12: 10-methyl-3-hydroxy-dodecanoyl-ACP hydro-lyase | 10-methyl-3-hydroxy-dodecanoyl-ACP => 10-methyl-trans-dodec-2-enoyl-ACP + H2O | cytosol | 4.2.1.59 | - | -
EAR10M12: 10mtddec2eACP[c][e]:nad[c]P+ oxidoreductase (A-specific) | 10-methyl-trans-dodec-2-enoyl-ACP + H+ + NADPH => 10-methyl-dodecanoyl-ACP + NADP+ | cytosol | 1.3.1.10 | - | -
3OAS10M12: 10-methyl-dodecanoyl-ACPmalonyl-[acyl-carrier-protein] C-acyltransferase (decarboxylating) | 10-methyl-dodecanoyl-ACP + H+ + Malonyl-[acyl-carrier protein] => 12-methyl-3-oxo-tetra-decanoyl-ACP + acyl carrier protein + CO2 | cytosol | 2.3.1.41 | g.25005.CDS.460 and g.25005.CDS.827 | -
3OAR12M14: 12-methyl-3-oxo-tetra-decanoyl-ACPNADP+ oxidoreductase | 12-methyl-3-oxo-tetra-decanoyl-ACP + H+ + NADPH <=> 12-methyl-3-hydroxy-tetra-decanoyl-ACP + NADP+ | cytosol | 1.1.1.100 | g.25005.CDS.3164 or g.25005.CDS.2184 or g.25005.CDS.1168 or g.25005.CDS.1776 or g.25005.CDS.4037 or g.25005.CDS.371 or g.25005.CDS.2141 or g.25005.CDS.2621 | -
3HAD12M14: 12-methyl-3-hydroxy-tetra-decanoyl-ACP hydro-lyase | 12-methyl-3-hydroxy-tetra-decanoyl-ACP => 12-methyl-trans-tetra-dec-2-enoyl-ACP + H2O | cytosol | 4.2.1.59 | - | -
EAR12M14x: 12-methyl-trans-tetra-dec-2-enoyl-ACPNAD+ oxidoreductase (A-specific) | 12-methyl-trans-tetra-dec-2-enoyl-ACP + H+ + NADH => 12-methyl-tetra-decanoyl-ACP + NAD+ | cytosol | 1.3.1.9 | - | -
3OAS12M14: 12-methyl-tetra-decanoyl-ACPmalonyl-[acyl-carrier-protein] C-acyltransferase (decarboxylating) | 12-methyl-tetra-decanoyl-ACP + H+ + Malonyl-[acyl-carrier protein] => 14-methyl-3-oxo-hexa-decanoyl-ACP + acyl carrier protein + CO2 | cytosol | 2.3.1.41 | g.25005.CDS.827 and g.25005.CDS.460 | -
3OAR14M16: 14-methyl-3-oxo-hexa-decanoyl-ACPNADP+ oxidoreductase | 14-methyl-3-oxo-hexa-decanoyl-ACP + H+ + NADPH <=> 14-methyl-3-hydroxy-hexa-decanoyl-ACP + NADP+ | cytosol | 1.1.1.100 | g.25005.CDS.371 or g.25005.CDS.4037 or g.25005.CDS.1776 or g.25005.CDS.1168 or g.25005.CDS.3164 or g.25005.CDS.2184 or g.25005.CDS.2621 or g.25005.CDS.2141 | -
3HAD14M16: 14-methyl-3-hydroxy-hexa-decanoyl-ACP hydro-lyase | 14-methyl-3-hydroxy-hexa-decanoyl-ACP => 14-methyl-trans-hexa-dec-2-enoyl-ACP + H2O | cytosol | 4.2.1.59 | - | -
EAR14M16: 14mtpalm2eACP[c][e]:nad[c]P+ oxidoreductase (A-specific) | 14-methyl-trans-hexa-dec-2-enoyl-ACP + H+ + NADPH => 14-methyl-hexa-decanoyl-ACP + NADP+ | cytosol | 1.3.1.10 | - | -
FAS140ACPrev: Fatty-acyl-ACP synthase (n-C14:0ACP), reversed | acyl carrier protein + CO2 + H2O + Myristoyl-ACP (n-C14:0ACP) + 2 NADP+ => Dodecanoyl-ACP (n-C12:0ACP) + 3 H+ + Malonyl-[acyl-carrier protein] + 2 NADPH | cytosol | - | - | -
3OAS140: 3-oxoacyl-[acyl-carrier-protein] synthase (n-C14:0) | Dodecanoyl-ACP (n-C12:0ACP) + H+ + Malonyl-[acyl-carrier protein] => 3-Oxotetradecanoyl-[acyl-carrier protein] + acyl carrier protein + CO2 | cytosol | 2.3.1.41 | (g.25005.CDS.460 and g.25005.CDS.827) or g.25005.CDS.96 | -
3OAR140: 3-oxoacyl-[acyl-carrier-protein] reductase (n-C14:0) | 3-Oxotetradecanoyl-[acyl-carrier protein] + H+ + NADPH <=> (R)-3-Hydroxytetradecanoyl-[acyl-carrier protein] + NADP+ | cytosol | 1.1.1.100 | g.25005.CDS.1168 or g.25005.CDS.2184 or g.25005.CDS.3164 or g.25005.CDS.371 or g.25005.CDS.4037 or g.25005.CDS.1776 or g.25005.CDS.2621 or g.25005.CDS.2141 | -
3HAD140: 3-hydroxyacyl-[acyl-carrier-protein] dehydratase (n-C14:0) | (R)-3-Hydroxytetradecanoyl-[acyl-carrier protein] => H2O + trans-Tetradec-2-enoyl-[acyl-carrier protein] | cytosol | 4.2.1.59 | g.25005.CDS.480 | -
3OAS100: 3-oxoacyl-[acyl-carrier-protein] synthase (n-C10:0) | H+ + Malonyl-[acyl-carrier protein] + Octanoyl-ACP (n-C8:0ACP) => 3-Oxodecanoyl-[acyl-carrier protein] + acyl carrier protein + CO2 | cytosol | 2.3.1.41 | (g.25005.CDS.460 and g.25005.CDS.827) or g.25005.CDS.96 | -
3OAR100: 3-oxoacyl-[acyl-carrier-protein] reductase (n-C10:0) | 3-Oxodecanoyl-[acyl-carrier protein] + H+ + NADPH <=> (R)-3-Hydroxydecanoyl-[acyl-carrier protein] + NADP+ | cytosol | 1.1.1.100 | g.25005.CDS.371 or g.25005.CDS.4037 or g.25005.CDS.1776 or g.25005.CDS.1168 or g.25005.CDS.3164 or g.25005.CDS.2184 or g.25005.CDS.2621 or g.25005.CDS.2141 | -
3OAS10M11: 10-methyl-undecanoyl-ACPmalonyl-[acyl-carrier-protein] C-acyltransferase (decarboxylating) | 10-methyl-undecanoyl-ACP + H+ + Malonyl-[acyl-carrier protein] => 12-methyl-3-oxo-tridecanoyl-ACP + acyl carrier protein + CO2 | cytosol | 2.3.1.41 | g.25005.CDS.827 and g.25005.CDS.460 | -
3OAR12M13: 12-methyl-3-oxo-tridecanoyl-ACPNADP+ oxidoreductase | 12-methyl-3-oxo-tridecanoyl-ACP + H+ + NADPH <=> 12-methyl-3-hydroxy-tridecanoyl-ACP + NADP+ | cytosol | 1.1.1.100 | g.25005.CDS.3164 or g.25005.CDS.2184 or g.25005.CDS.1168 or g.25005.CDS.1776 or g.25005.CDS.4037 or g.25005.CDS.371 or g.25005.CDS.2141 or g.25005.CDS.2621 | -
3OAS11M12: 11-methyl-dodecanoyl-ACPmalonyl-[acyl-carrier-protein] C-acyltransferase (decarboxylating) | 11-methyl-dodecanoyl-ACP + H+ + Malonyl-[acyl-carrier protein] => 13-methyl-3-oxo-tetra-decanoyl-ACP + acyl carrier protein + CO2 | cytosol | 2.3.1.41 | g.25005.CDS.460 and g.25005.CDS.827 | -
3OAR13M14: 13-methyl-3-oxo-tetra-decanoyl-ACPNADP+ oxidoreductase | 13-methyl-3-oxo-tetra-decanoyl-ACP + H+ + NADPH <=> 13-methyl-3-hydroxy-tetra-decanoyl-ACP + NADP+ | cytosol | 1.1.1.100 | g.25005.CDS.2141 or g.25005.CDS.2621 or g.25005.CDS.1776 or g.25005.CDS.4037 or g.25005.CDS.371 or g.25005.CDS.3164 or g.25005.CDS.2184 or g.25005.CDS.1168 | -
3HAD13M14: 13-methyl-3-hydroxy-tetra-decanoyl-ACP hydro-lyase | 13-methyl-3-hydroxy-tetra-decanoyl-ACP => 13-methyl-trans-tetra-dec-2-enoyl-ACP + H2O | cytosol | 4.2.1.59 | - | -
EAR13M14x: 13-methyl-trans-tetra-dec-2-enoyl-ACPNAD+ oxidoreductase (A-specific) | 13-methyl-trans-tetra-dec-2-enoyl-ACP + H+ + NADH => 13-methyl-tetra-decanoyl-ACP + NAD+ | cytosol | 1.3.1.9 | - | -
3OAS13M14: 13-methyl-tetra-decanoyl-ACPmalonyl-[acyl-carrier-protein] C-acyltransferase (decarboxylating) | 13-methyl-tetra-decanoyl-ACP + H+ + Malonyl-[acyl-carrier protein] => 15-methyl-3-oxo-hexa-decanoyl-ACP + acyl carrier protein + CO2 | cytosol | 2.3.1.41 | g.25005.CDS.827 and g.25005.CDS.460 | -
3OAR15M16: 15-methyl-3-oxo-hexa-decanoyl-ACPNADP+ oxidoreductase | 15-methyl-3-oxo-hexa-decanoyl-ACP + H+ + NADPH <=> 15-methyl-3-hydroxy-hexa-decanoyl-ACP + NADP+ | cytosol | 1.1.1.100 | g.25005.CDS.4037 or g.25005.CDS.1776 or g.25005.CDS.371 or g.25005.CDS.2184 or g.25005.CDS.3164 or g.25005.CDS.1168 or g.25005.CDS.2141 or g.25005.CDS.2621 | -
3HAD15M16: 15-methyl-3-hydroxy-hexa-decanoyl-ACP hydro-lyase | 15-methyl-3-hydroxy-hexa-decanoyl-ACP => 15-methyl-trans-hexa-dec-2-enoyl-ACP + H2O | cytosol | 4.2.1.59 | - | -
EAR15M16x: 15-methyl-trans-hexa-dec-2-enoyl-ACPNAD+ oxidoreductase (A-specific) | 15-methyl-trans-hexa-dec-2-enoyl-ACP + H+ + NADH => 15-methyl-hexa-decanoyl-ACP + NAD+ | cytosol | 1.3.1.9 | - | -
3OAS120: 3-oxoacyl-[acyl-carrier-protein] synthase (n-C12:0) | Decanoyl-ACP (n-C10:0ACP) + H+ + Malonyl-[acyl-carrier protein] => 3-Oxododecanoyl-[acyl-carrier protein] + acyl carrier protein + CO2 | cytosol | 2.3.1.41 | (g.25005.CDS.827 and g.25005.CDS.460) or g.25005.CDS.96 | -
3OAR120: 3-oxoacyl-[acyl-carrier-protein] reductase (n-C12:0) | 3-Oxododecanoyl-[acyl-carrier protein] + H+ + NADPH <=> (R)-3-Hydroxydodecanoyl-[acyl-carrier protein] + NADP+ | cytosol | 1.1.1.100 | g.25005.CDS.2621 or g.25005.CDS.2141 or g.25005.CDS.371 or g.25005.CDS.1776 or g.25005.CDS.4037 or g.25005.CDS.1168 or g.25005.CDS.2184 or g.25005.CDS.3164 | -
3HAD120: 3-hydroxyacyl-[acyl-carrier-protein] dehydratase (n-C12:0) | (R)-3-Hydroxydodecanoyl-[acyl-carrier protein] => H2O + trans-Dodec-2-enoyl-[acyl-carrier protein] | cytosol | 4.2.1.59 | g.25005.CDS.480 or g.25005.CDS.480 | -
3OAS12M13: 12-methyl-tridecanoyl-ACPmalonyl-[acyl-carrier-protein] C-acyltransferase (decarboxylating) | 12-methyl-tridecanoyl-ACP + H+ + Malonyl-[acyl-carrier protein] => 14-methyl-3-oxo-pentadecanoyl-ACP + acyl carrier protein + CO2 | cytosol | 2.3.1.41 | g.25005.CDS.827 and g.25005.CDS.460 | -
3OAR14M15: 14-methyl-3-oxo-pentadecanoyl-ACPNADP+ oxidoreductase | 14-methyl-3-oxo-pentadecanoyl-ACP + H+ + NADPH <=> 14-methyl-3-hydroxy-pentadecanoyl-ACP + NADP+ | cytosol | 1.1.1.100 | g.25005.CDS.2141 or g.25005.CDS.2621 or g.25005.CDS.2184 or g.25005.CDS.3164 or g.25005.CDS.1168 or g.25005.CDS.1776 or g.25005.CDS.4037 or g.25005.CDS.371 | -
3OAS160: 3-oxoacyl-[acyl-carrier-protein] synthase (n-C16:0) | H+ + Malonyl-[acyl-carrier protein] + Myristoyl-ACP (n-C14:0ACP) => 3-Oxohexadecanoyl-[acyl-carrier protein] + acyl carrier protein + CO2 | cytosol | 2.3.1.41 | (g.25005.CDS.460 and g.25005.CDS.827) or g.25005.CDS.96 | -
3OAR160: 3-oxoacyl-[acyl-carrier-protein] reductase (n-C16:0) | 3-Oxohexadecanoyl-[acyl-carrier protein] + H+ + NADPH <=> R-3-hydroxypalmitoyl-[acyl-carrier protein] + NADP+ | cytosol | 1.1.1.100 | g.25005.CDS.2621 or g.25005.CDS.2141 or g.25005.CDS.371 or g.25005.CDS.1776 or g.25005.CDS.4037 or g.25005.CDS.1168 or g.25005.CDS.2184 or g.25005.CDS.3164 | -
3HAD160: 3-hydroxyacyl-[acyl-carrier-protein] dehydratase (n-C16:0) | R-3-hydroxypalmitoyl-[acyl-carrier protein] => H2O + trans-Hexadec-2-enoyl-[acyl-carrier protein] | cytosol | 4.2.1.59 | g.25005.CDS.480 | -
3OAS180: 3-oxoacyl-[acyl-carrier-protein] synthase (n-C18:0) | H+ + Malonyl-[acyl-carrier protein] + Palmitoyl-ACP (n-C16:0ACP) => 3-Oxooctadecanoyl-[acyl-carrier protein] + acyl carrier protein + CO2 | cytosol | 2.3.1.41 | g.25005.CDS.827 and g.25005.CDS.460 | -
3OAR180: 3-oxoacyl-[acyl-carrier-protein] reductase (n-C18:0) | 3-Oxooctadecanoyl-[acyl-carrier protein] + H+ + NADPH <=> (R)-3-Hydroxyoctadecanoyl-[acyl-carrier protein] + NADP+ | cytosol | 1.1.1.100 | g.25005.CDS.2621 or g.25005.CDS.2141 or g.25005.CDS.371 or g.25005.CDS.4037 or g.25005.CDS.1776 or g.25005.CDS.1168 or g.25005.CDS.3164 or g.25005.CDS.2184 | -
3OAS2M3: 2-methylpropionyl-ACPmalonyl-[acyl-carrier-protein] C-acyltransferase (decarboxylating) | 2-methylpropionyl-ACP,isobutyryl-ACP + H+ + Malonyl-[acyl-carrier protein] => 4-methyl-3-oxo-pentanoyl-ACP + acyl carrier protein + CO2 | cytosol | 2.3.1.41 | g.25005.CDS.460 and g.25005.CDS.827 | -
3OAR4M5: 4-methyl-3-oxo-pentanoyl-ACPNADP+ oxidoreductase | 4-methyl-3-oxo-pentanoyl-ACP + H+ + NADPH <=> 4-methyl-3-hydroxy-pentanoyl-ACP + NADP+ | cytosol | 1.1.1.100 | g.25005.CDS.371 or g.25005.CDS.4037 or g.25005.CDS.1776 or g.25005.CDS.1168 or g.25005.CDS.2184 or g.25005.CDS.3164 or g.25005.CDS.2621 or g.25005.CDS.2141 | -
3OAS3M4: 3-methylbutanoyl-ACPmalonyl-[acyl-carrier-protein] C-acyltransferase (decarboxylating) | 3-methylbutanoyl-ACP,isovaleryl-ACP + H+ + Malonyl-[acyl-carrier protein] => 5-methyl-3-oxo-hexanoyl-ACP + acyl carrier protein + CO2 | cytosol | 2.3.1.41 | g.25005.CDS.827 and g.25005.CDS.460 | -
3OAR5M6: 5-methyl-3-oxo-hexanoyl-ACPNADP+ oxidoreductase | 5-methyl-3-oxo-hexanoyl-ACP + H+ + NADPH <=> 5-methyl-3-hydroxy-hexanoyl-ACP + NADP+ | cytosol | 1.1.1.100 | g.25005.CDS.2184 or g.25005.CDS.3164 or g.25005.CDS.1168 or g.25005.CDS.4037 or g.25005.CDS.1776 or g.25005.CDS.371 or g.25005.CDS.2141 or g.25005.CDS.2621 | -
3HAD5M6: 5-methyl-3-hydroxy-hexanoyl-ACP hydro-lyase | 5-methyl-3-hydroxy-hexanoyl-ACP => 5-methyl-trans-hex-2-enoyl-ACP + H2O | cytosol | 4.2.1.59 | - | -
EAR5M6: 5mthex2eACP[c][e]:nad[c]P+ oxidoreductase (A-specific) | 5-methyl-trans-hex-2-enoyl-ACP + H+ + NADPH => 5-methyl-hexanoyl-ACP + NADP+ | cytosol | 1.3.1.10 | - | -
3OAS5M6: 5-methyl-hexanoyl-ACPmalonyl-[acyl-carrier-protein] C-acyltransferase (decarboxylating) | 5-methyl-hexanoyl-ACP + H+ + Malonyl-[acyl-carrier protein] => 7-methyl-3-oxo-octanoyl-ACP + acyl carrier protein + CO2 | cytosol | 2.3.1.41 | g.25005.CDS.460 and g.25005.CDS.827 | -
3OAR7M8: 7-methyl-3-oxo-octanoyl-ACPNADP+ oxidoreductase | 7-methyl-3-oxo-octanoyl-ACP + H+ + NADPH <=> 7-methyl-3-hydroxy-octanoyl-ACP + NADP+ | cytosol | 1.1.1.100 | g.25005.CDS.2621 or g.25005.CDS.2141 or g.25005.CDS.371 or g.25005.CDS.1776 or g.25005.CDS.4037 or g.25005.CDS.1168 or g.25005.CDS.2184 or g.25005.CDS.3164 | -
3HAD7M8: 7-methyl-3-hydroxy-octanoyl-ACP hydro-lyase | 7-methyl-3-hydroxy-octanoyl-ACP => 7-methyl-trans-oct-2-enoyl-ACP + H2O | cytosol | 4.2.1.59 | - | -
EAR7M8: 7mtoct2eACP[c][e]:nad[c]P+ oxidoreductase (A-specific) | 7-methyl-trans-oct-2-enoyl-ACP + H+ + NADPH => 7-methyl-octanoyl-ACP + NADP+ | cytosol | 1.3.1.10 | - | -
3OAS7M8: 7-methyl-octanoyl-ACPmalonyl-[acyl-carrier-protein] C-acyltransferase (decarboxylating) | 7-methyl-octanoyl-ACP + H+ + Malonyl-[acyl-carrier protein] => 9-methyl-3-oxo-decanoyl-ACP + acyl carrier protein + CO2 | cytosol | 2.3.1.41 | g.25005.CDS.460 and g.25005.CDS.827 | -
3OAR9M10: 9-methyl-3-oxo-decanoyl-ACPNADP+ oxidoreductase | 9-methyl-3-oxo-decanoyl-ACP + H+ + NADPH <=> 9-methyl-3-hydroxy-decanoyl-ACP + NADP+ | cytosol | 1.1.1.100 | g.25005.CDS.4037 or g.25005.CDS.1776 or g.25005.CDS.371 or g.25005.CDS.3164 or g.25005.CDS.2184 or g.25005.CDS.1168 or g.25005.CDS.2141 or g.25005.CDS.2621 | -
3HAD9M10: 9-methyl-3-hydroxy-decanoyl-ACP hydro-lyase | 9-methyl-3-hydroxy-decanoyl-ACP => 9-methyl-trans-dec-2-enoyl-ACP + H2O | cytosol | 4.2.1.59 | - | -
EAR9M10x: 9-methyl-trans-dec-2-enoyl-ACPNAD+ oxidoreductase (A-specific) | 9-methyl-trans-dec-2-enoyl-ACP + H+ + NADH => 9-methyl-decanoyl-ACP + NAD+ | cytosol | 1.3.1.9 | - | -
3OAS9M10: 9-methyl-decanoyl-ACPmalonyl-[acyl-carrier-protein] C-acyltransferase (decarboxylating) | 9-methyl-decanoyl-ACP + H+ + Malonyl-[acyl-carrier protein] => 11-methyl-3-oxo-dodecanoyl-ACP + acyl carrier protein + CO2 | cytosol | 2.3.1.41 | g.25005.CDS.827 and g.25005.CDS.460 | -
3OAR11M12: 11-methyl-3-oxo-dodecanoyl-ACPNADP+ oxidoreductase | 11-methyl-3-oxo-dodecanoyl-ACP + H+ + NADPH <=> 11-methyl-3-hydroxy-dodecanoyl-ACP + NADP+ | cytosol | 1.1.1.100 | g.25005.CDS.2141 or g.25005.CDS.2621 or g.25005.CDS.4037 or g.25005.CDS.1776 or g.25005.CDS.371 or g.25005.CDS.2184 or g.25005.CDS.3164 or g.25005.CDS.1168 | -
3HAD11M12: 11-methyl-3-hydroxy-dodecanoyl-ACP hydro-lyase | 11-methyl-3-hydroxy-dodecanoyl-ACP => 11-methyl-trans-dodec-2-enoyl-ACP + H2O | cytosol | 4.2.1.59 | - | -
EAR11M12x: 11-methyl-trans-dodec-2-enoyl-ACPNAD+ oxidoreductase (A-specific) | 11-methyl-trans-dodec-2-enoyl-ACP + H+ + NADH => 11-methyl-dodecanoyl-ACP + NAD+ | cytosol | 1.3.1.9 | - | -
3OAS4M3O6: 4-methyl-3-oxo-hexanoyl-ACPmalonyl-[acyl-carrier-protein] C-acyltransferase (decarboxylating) | 2-methylbutanoyl-ACP,2-methylbutyryl-ACP + H+ + Malonyl-[acyl-carrier protein] => 4-methyl-3-oxo-hexanoyl-ACP + acyl carrier protein + CO2 | cytosol | 2.3.1.41 | g.25005.CDS.827 and g.25005.CDS.460 | -
3OAR4M6: 4-methyl-3-oxo-hexanoyl-ACPNADP+ oxidoreductase | 4-methyl-3-oxo-hexanoyl-ACP + H+ + NADPH <=> 4-methyl-3-hydroxy-hexanoyl-ACP + NADP+ | cytosol | 1.1.1.100 | g.25005.CDS.2141 or g.25005.CDS.2621 or g.25005.CDS.1776 or g.25005.CDS.4037 or g.25005.CDS.371 or g.25005.CDS.3164 or g.25005.CDS.2184 or g.25005.CDS.1168 | -
3HAD4M6: 4-methyl-3-hydroxy-hexanoyl-ACP hydro-lyase | 4-methyl-3-hydroxy-hexanoyl-ACP => 4-methyl-trans-hex-2-enoyl-ACP + H2O | cytosol | 4.2.1.59 | - | -
EAR4M6: 4mthex2eACP[c][e]:nad[c]P+ oxidoreductase (A-specific) | 4-methyl-trans-hex-2-enoyl-ACP + H+ + NADPH => 4-methyl-hexanoyl-ACP + NADP+ | cytosol | 1.3.1.10 | - | -
3OAS4M6: 4-methyl-hexanoyl-ACPmalonyl-[acyl-carrier-protein] C-acyltransferase (decarboxylating) | 4-methyl-hexanoyl-ACP + H+ + Malonyl-[acyl-carrier protein] => 6-methyl-3-oxo-octanoyl-ACP + acyl carrier protein + CO2 | cytosol | 2.3.1.41 | g.25005.CDS.460 and g.25005.CDS.827 | -
3OAR6M8: 6-methyl-3-oxo-octanoyl-ACPNADP+ oxidoreductase | 6-methyl-3-oxo-octanoyl-ACP + H+ + NADPH <=> 6-methyl-3-hydroxy-octanoyl-ACP + NADP+ | cytosol | 1.1.1.100 | g.25005.CDS.2621 or g.25005.CDS.2141 or g.25005.CDS.1168 or g.25005.CDS.2184 or g.25005.CDS.3164 or g.25005.CDS.371 or g.25005.CDS.4037 or g.25005.CDS.1776 | -
3HAD6M8: 6-methyl-3-hydroxy-octanoyl-ACP hydro-lyase | 6-methyl-3-hydroxy-octanoyl-ACP => 6-methyl-trans-oct-2-enoyl-ACP + H2O | cytosol | 4.2.1.59 | - | -
EAR6M8x: 6-methyl-trans-oct-2-enoyl-ACPNAD+ oxidoreductase (A-specific) | 6-methyl-trans-oct-2-enoyl-ACP + H+ + NADH => 6-methyl-octanoyl-ACP + NAD+ | cytosol | 1.3.1.9 | - | -
3OAS6M8: 6-methyl-octanoyl-ACPmalonyl-[acyl-carrier-protein] C-acyltransferase (decarboxylating) | 6-methyl-octanoyl-ACP + H+ + Malonyl-[acyl-carrier protein] => 8-methyl-3-oxo-decanoyl-ACP + acyl carrier protein + CO2 | cytosol | 2.3.1.41 | g.25005.CDS.460 and g.25005.CDS.827 | -
3OAR8M10: 8-methyl-3-oxo-decanoyl-ACPNADP+ oxidoreductase | 8-methyl-3-oxo-decanoyl-ACP + H+ + NADPH <=> 8-methyl-3-hydroxy-decanoyl-ACP + NADP+ | cytosol | 1.1.1.100 | g.25005.CDS.2141 or g.25005.CDS.2621 or g.25005.CDS.1776 or g.25005.CDS.4037 or g.25005.CDS.371 or g.25005.CDS.3164 or g.25005.CDS.2184 or g.25005.CDS.1168 | -
3HAD8M10: 8-methyl-3-hydroxy-decanoyl-ACP hydro-lyase | 8-methyl-3-hydroxy-decanoyl-ACP => 8-methyl-trans-dec-2-enoyl-ACP + H2O | cytosol | 4.2.1.59 | - | -
EAR8M10x: 8-methyl-trans-dec-2-enoyl-ACPNAD+ oxidoreductase (A-specific) | 8-methyl-trans-dec-2-enoyl-ACP + H+ + NADH => 8-methyl-decanoyl-ACP + NAD+ | cytosol | 1.3.1.9 | - | -
3OAS8M10: 8-methyl-decanoyl-ACPmalonyl-[acyl-carrier-protein] C-acyltransferase (decarboxylating) | 8-methyl-decanoyl-ACP + H+ + Malonyl-[acyl-carrier protein] => 10-methyl-3-oxo-dodecanoyl-ACP + acyl carrier protein + CO2 | cytosol | 2.3.1.41 | g.25005.CDS.827 and g.25005.CDS.460 | -
3OAR10M12: 10-methyl-3-oxo-dodecanoyl-ACPNADP+ oxidoreductase | 10-methyl-3-oxo-dodecanoyl-ACP + H+ + NADPH <=> 10-methyl-3-hydroxy-dodecanoyl-ACP + NADP+ | cytosol | 1.1.1.100 | g.25005.CDS.2141 or g.25005.CDS.2621 or g.25005.CDS.2184 or g.25005.CDS.3164 or g.25005.CDS.1168 or g.25005.CDS.4037 or g.25005.CDS.1776 or g.25005.CDS.371 | -
3OAS4M5: 4-methyl-pentanoyl-ACPmalonyl-[acyl-carrier-protein] C-acyltransferase (decarboxylating) | 4-methyl-pentanoyl-ACP + H+ + Malonyl-[acyl-carrier protein] => 6-methyl-3-oxo-heptanoyl-ACP + acyl carrier protein + CO2 | cytosol | 2.3.1.41 | g.25005.CDS.827 and g.25005.CDS.460 | -
3OAR6M7: 6-methyl-3-oxo-heptanoyl-ACPNADP+ oxidoreductase | 6-methyl-3-oxo-heptanoyl-ACP + H+ + NADPH <=> 6-methyl-3-hydroxy-heptanoyl-ACP + NADP+ | cytosol | 1.1.1.100 | g.25005.CDS.2621 or g.25005.CDS.2141 or g.25005.CDS.1168 or g.25005.CDS.2184 or g.25005.CDS.3164 or g.25005.CDS.371 or g.25005.CDS.4037 or g.25005.CDS.1776 | -
3OAS60: 3-oxoacyl-[acyl-carrier-protein] synthase (n-C6:0) | Butyryl-ACP (n-C4:0ACP) + H+ + Malonyl-[acyl-carrier protein] => 3-Oxohexanoyl-[acyl-carrier protein] + acyl carrier protein + CO2 | cytosol | 2.3.1.41 | (g.25005.CDS.827 and g.25005.CDS.460) or g.25005.CDS.96 | -
3OAR60: 3-oxoacyl-[acyl-carrier-protein] reductase (n-C6:0) | 3-Oxohexanoyl-[acyl-carrier protein] + H+ + NADPH <=> (R)-3-Hydroxyhexanoyl-[acyl-carrier protein] + NADP+ | cytosol | 1.1.1.100 | g.25005.CDS.371 or g.25005.CDS.4037 or g.25005.CDS.1776 or g.25005.CDS.1168 or g.25005.CDS.2184 or g.25005.CDS.3164 or g.25005.CDS.2621 or g.25005.CDS.2141 | -
3HAD60: 3-hydroxyacyl-[acyl-carrier-protein] dehydratase (n-C6:0) | (R)-3-Hydroxyhexanoyl-[acyl-carrier protein] => H2O + trans-Hex-2-enoyl-[acyl-carrier protein] | cytosol | 4.2.1.59 | g.25005.CDS.480 | -
3OAS6M7: 6-methyl-heptanoyl-ACPmalonyl-[acyl-carrier-protein] C-acyltransferase (decarboxylating) | 6-methyl-heptanoyl-ACP + H+ + Malonyl-[acyl-carrier protein] => 8-methyl-3-oxo-nonanoyl-ACP + acyl carrier protein + CO2 | cytosol | 2.3.1.41 | g.25005.CDS.460 and g.25005.CDS.827 | -
3OAR8M9: 8-methyl-3-oxo-nonanoyl-ACPNADP+ oxidoreductase | 8-methyl-3-oxo-nonanoyl-ACP + H+ + NADPH <=> 8-methyl-3-hydroxy-nonanoyl-ACP + NADP+ | cytosol | 1.1.1.100 | g.25005.CDS.2184 or g.25005.CDS.3164 or g.25005.CDS.1168 or g.25005.CDS.1776 or g.25005.CDS.4037 or g.25005.CDS.371 or g.25005.CDS.2141 or g.25005.CDS.2621 | -
3OAS80: 3-oxoacyl-[acyl-carrier-protein] synthase (n-C8:0) | H+ + Hexanoyl-ACP (n-C6:0ACP) + Malonyl-[acyl-carrier protein] => 3-Oxooctanoyl-[acyl-carrier protein] + acyl carrier protein + CO2 | cytosol | 2.3.1.41 | (g.25005.CDS.827 and g.25005.CDS.460) or g.25005.CDS.96 | -
3OAR80: 3-oxoacyl-[acyl-carrier-protein] reductase (n-C8:0) | 3-Oxooctanoyl-[acyl-carrier protein] + H+ + NADPH <=> (R)-3-Hydroxyoctanoyl-[acyl-carrier protein] + NADP+ | cytosol | 1.1.1.100 | g.25005.CDS.1168 or g.25005.CDS.2184 or g.25005.CDS.3164 or g.25005.CDS.371 or g.25005.CDS.4037 or g.25005.CDS.1776 or g.25005.CDS.2621 or g.25005.CDS.2141 | -
3HAD80: 3-hydroxyacyl-[acyl-carrier-protein] dehydratase (n-C8:0) | (R)-3-Hydroxyoctanoyl-[acyl-carrier protein] => H2O + trans-Oct-2-enoyl-[acyl-carrier protein] | cytosol | 4.2.1.59 | g.25005.CDS.480 | -
3OAS8M9: 8-methyl-nonanoyl-ACPmalonyl-[acyl-carrier-protein] C-acyltransferase (decarboxylating) | 8-methyl-nonanoyl-ACP + H+ + Malonyl-[acyl-carrier protein] => 10-methyl-3-oxo-undecanoyl-ACP + acyl carrier protein + CO2 | cytosol | 2.3.1.41 | g.25005.CDS.827 and g.25005.CDS.460 | -
3OAR10M11: 10-methyl-3-oxo-undecanoyl-ACPNADP+ oxidoreductase | 10-methyl-3-oxo-undecanoyl-ACP + H+ + NADPH <=> 10-methyl-3-hydroxy-undecanoyl-ACP + NADP+ | cytosol | 1.1.1.100 | g.25005.CDS.371 or g.25005.CDS.1776 or g.25005.CDS.4037 or g.25005.CDS.1168 or g.25005.CDS.3164 or g.25005.CDS.2184 or g.25005.CDS.2621 or g.25005.CDS.2141 | -
KAS14: beta-ketoacyl-ACP synthase | Acetyl-ACP + H+ + Malonyl-[acyl-carrier protein] => acyl carrier protein + Acetoacetyl-ACP + CO2 | cytosol | 2.3.1.41 | (g.25005.CDS.460 and g.25005.CDS.827) or g.25005.CDS.96 | -
3OAR40: 3-oxoacyl-[acyl-carrier-protein] reductase (n-C4:0) | Acetoacetyl-ACP + H+ + NADPH <=> (3R)-3-Hydroxyacyl-[acyl-carrier protein] + NADP+ | cytosol | 1.1.1.100 | g.25005.CDS.2621 or g.25005.CDS.2141 or g.25005.CDS.1168 or g.25005.CDS.3164 or g.25005.CDS.2184 or g.25005.CDS.371 or g.25005.CDS.1776 or g.25005.CDS.4037 | -
3HAD40: 3-hydroxyacyl-[acyl-carrier-protein] dehydratase (n-C4:0) | (3R)-3-Hydroxyacyl-[acyl-carrier protein] => But-2-enoyl-[acyl-carrier protein] + H2O | cytosol | 4.2.1.59 | g.25005.CDS.480 | -

Genes: g.25005.CDS.480, g.25005.CDS.371, g.25005.CDS.4037, g.25005.CDS.1776, g.25005.CDS.1168, g.25005.CDS.3164, g.25005.CDS.2184, g.25005.CDS.2621, g.25005.CDS.2141, g.25005.CDS.460, g.25005.CDS.827, g.25005.CDS.96, g.25005.CDS.2810, g.25005.CDS.3356, g.25005.CDS.1230, g.25005.CDS.3360, g.25005.CDS.1942, g.25005.CDS.2996, g.25005.CDS.1210, g.25005.CDS.304, g.25005.CDS.2863, g.25005.CDS.2878